Diacylglycerol Synthesis in an organism or community that the file does not name
Subsystem of iAB_RBC_283 (z-haiman/iRBC_GEM), a genome-scale metabolic model of an organism or community that the file does not name. It holds 4 reactions and 9 genes.
The model file names no subsystems; reactions are grouped by the subsystem or pathway that their identifiers have in BiGG, VMH, KEGG or MetaCyc, so a group may be only a fragment of its pathway.

1. 1-acylglycerol-3-phosphate O-acyltransferase 1 (C18:2,C16:0)
   Lysophosphatidic acid (homo sapiens, C18:2) + Palmitoyl-CoA (n-C16:0CoA) => CoA + Phosphatidic acid (homo sapiens, C18:2, C16:0)  (cytosol)
   Genes: AGPAT1 or AGPAT2 or AGPAT5 or AGPAT3 or AGPAT3 or AGPAT4 or GPAT4

2. Phosphatidic acid phosphatase (C18:2, C16:0)
   H2O + Phosphatidic acid (homo sapiens, C18:2, C16:0) => Diacylglycerol (homo sapiens, C18:2, C16:0) + Phosphate  (cytosol)
   Genes: PLPP1 or PLPP1 or PLPP2 or PLPP3

3. 1-acylglycerol-3-phosphate O-acyltransferase 1 (C18:2,C18:1)
   Lysophosphatidic acid (homo sapiens, C18:2) + Octadecenoyl-CoA (n-C18:1CoA) => CoA + Phosphatidic acid (homo sapiens, C18:2, C18:1)  (cytosol)
   Genes: AGPAT1 or AGPAT2 or AGPAT5 or AGPAT3 or AGPAT3 or AGPAT4 or GPAT4

4. Phosphatidic acid phosphatase (C18:2, C18:1)
   H2O + Phosphatidic acid (homo sapiens, C18:2, C18:1) => Diacylglycerol (homo sapiens, C18:2, C18:1) + Phosphate  (cytosol)
   Genes: PLPP1 or PLPP1 or PLPP2 or PLPP3